allWorkspace (diCenzo-GC/Tn-Core): Riboflavin metabolism
Organism: an organism or community that the file does not name
9 reactions and 6 genes.
The model file names no subsystems; reactions are grouped by the subsystem or pathway that their identifiers have in BiGG, VMH, KEGG or MetaCyc, so a group may be only a fragment of its pathway.

1. 5-amino-6-(5-phosphoribitylamino)uracil:NADP+ 1'-oxidoreductase, EC 1.1.1.193
   NADP + 5-Amino-6--5-phosphoribitylaminouracil ⇌ H+ + NADPH + 5-Amino-6--5-phosphoribosylaminouracil  (cytosol)
   Genes: smc01772
   Note: PROTEIN_ASSOCIATION:ribD;KEGG_RID:R03458;PROTEIN_CLASS:1.1.1.193

2. GTP 7,8-8,9-dihydrolase (pyrophosphate-forming), EC 3.5.4.25
   3 H2O + GTP → H+ + PPi + Formate + 2,5-Diamino-6-(5'-phosphoribosylamino)-4-pyrimidineone  (cytosol)
   Genes: smc00008
   Note: PROTEIN_ASSOCIATION:ribA;KEGG_RID:R00425;PROTEIN_CLASS:3.5.4.25

3. 2,5-Diamino-6-hydroxy-4-(5-phosphoribosylamino)-pyrimidine, EC 3.5.4.26
   H+ + H2O + 2,5-Diamino-6-(5'-phosphoribosylamino)-4-pyrimidineone → NH3 + 5-Amino-6--5-phosphoribosylaminouracil  (cytosol)
   Genes: smc01772 and smc01772
   Note: PROTEIN_ASSOCIATION:((ribD and ribD) or smc02414);KEGG_RID:R03459;PROTEIN_CLASS:3.5.4.26

4. 3,4-Dihydroxy-2-butanone 4-phosphate synthase, EC 4.1.99.12
   D-Ribulose5-phosphate → H+ + Formate + 3-4-dihydroxy-2-butanone4-phosphate  (cytosol)
   Genes: smc00008 and smc00008
   Note: PROTEIN_ASSOCIATION:(ribA and ribA);KEGG_RID:R07281

5. 6,7-Dimethyl-8-(1-D-ribityl)lumazine:6,7-dimethyl-8-(1-D-ribityl), EC 2.5.1.78
   4--1-D-Ribitylamino-5-aminouracil + 3-4-dihydroxy-2-butanone4-phosphate ⇌ H+ + 2 H2O + Phosphate + 6-7-Dimethyl-8--1-D-ribityllumazine  (cytosol)
   Genes: smc01609 or smc01777
   Note: PROTEIN_ASSOCIATION:(ribH or ribH);KEGG_RID:R04457;PROTEIN_CLASS:2.5.1.9

6. 6,7-Dimethyl-8-(1-D-ribityl)lumazine:6,7-dimethyl-8-(1-D-ribityl), EC 2.5.1.9
   2 6-7-Dimethyl-8--1-D-ribityllumazine → Riboflavin + 4--1-D-Ribitylamino-5-aminouracil  (cytosol)
   Genes: smc01773
   Note: PROTEIN_ASSOCIATION:ribE;KEGG_RID:R00066;PROTEIN_CLASS:2.5.1.9

7. ATP:riboflavin 5'-phosphotransferase, EC 2.7.1.26
   ATP + Riboflavin ⇌ ADP + FMN  (cytosol)
   Genes: smc00909 and smc00909
   Note: PROTEIN_ASSOCIATION:(ribF and ribF);KEGG_RID:R00549;PROTEIN_CLASS:2.7.1.26

8. ATP:FMN adenylyltransferase, EC 2.7.7.2
   ATP + FMN → PPi + FAD  (cytosol)
   Genes: smc00909 and smc00909
   Note: PROTEIN_ASSOCIATION:(ribF and ribF);KEGG_RID:R00161;PROTEIN_CLASS:2.7.7.2

9. pyrimidine phosphatase, EC 3.1.3.-, 3.1.3.104
   H2O + 5-Amino-6--5-phosphoribitylaminouracil → H+ + Phosphate + 4--1-D-Ribitylamino-5-aminouracil  (cytosol)
   Genes: unknown gene
   Note: PROTEIN_ASSOCIATION:Unknown;KEGG_RID:R07280;PROTEIN_CLASS:3.1.3.-

Genes: smc01772, smc00909, smc00008, smc01609, smc01777, smc01773